Lactobacillus plantarum strain LZ227 (Tjmoutinho/Lactobacillus): Nicotinate and nicotinamide metabolism
Organism: Lactiplantibacillus plantarum
8 reactions and 10 genes.
The model file names no subsystems; reactions are grouped by the subsystem or pathway that their identifiers have in BiGG, VMH, KEGG or MetaCyc, so a group may be only a fragment of its pathway.

1. Nicotinamide amidohydrolase (rxn00938_c), EC 3.5.1.19, 3.5.1.4
   H2O + Nicotinamide => NH3 + Niacin  (cytosol)
   Genes: 1590_._266_._peg_._179

2. Nicotinate D-ribonucleotide:diphosphate phosphoribosyltransferase (rxn01265_c), EC 2.4.2.11
   PPi + Nicotinate ribonucleotide <=> PRPP + Niacin  (cytosol)
   Genes: 1590_._266_._peg_._1958 or 1590_._266_._peg_._3218 or 1590_._266_._peg_._37

3. Nicotinate-nucleotide:pyrophosphate phosphoribosyltransferase (carboxylating) (rxn02402_c), EC 2.4.2.19
   H+ + PRPP + Quinolinate => CO2 + PPi + Nicotinate ribonucleotide  (cytosol)
   Genes: 1590_._266_._peg_._1484

4. ATP:nicotinamide-nucleotide adenylyltransferase (rxn02155_c), EC 2.7.7.1, 2.7.7.18
   ATP + Nicotinate ribonucleotide <=> PPi + Deamido-NAD  (cytosol)
   Genes: 1590_._266_._peg_._1212 or 1590_._266_._peg_._1212

5. deamido-NAD+:ammonia ligase (AMP-forming) (rxn00138_c), EC 6.3.1.5, 6.3.5.1
   ATP + NH3 + Deamido-NAD => NAD + PPi + AMP + 2 H+  (cytosol)
   Genes: 1590_._266_._peg_._1957

6. ATP:N-ribosylnicotinamide 5'-phosphotransferase (rxn01671_c), EC 2.7.1.22
   ATP + N-Ribosylnicotinamide <=> ADP + H+ + Nicotinamide ribonucleotide  (cytosol)
   Genes: 1590_._266_._peg_._1763 or 1590_._266_._peg_._758

7. ATP:nicotinamide-nucleotide adenylyltransferase (rxn00105_c), EC 2.7.7.1, 2.7.7.18
   ATP + Nicotinamide ribonucleotide <=> NAD + PPi  (cytosol)
   Genes: 1590_._266_._peg_._1212

8. ATP:NAD+ 2'-phosphotransferase (rxn00077_c), EC 2.7.1.23
   ATP + NAD <=> NADP + ADP + H+  (cytosol)
   Genes: 1590_._266_._peg_._522